Cardiolipin Biosynthesis CL(i-12:0/a-15:0/i-16:0/18:2(9Z,11Z)) (SMP0049947, PW050855)

Organism: Homo sapiens
Category: Disease

Summary
Cardiolipin (CL) is an important component of the inner mitochondrial membrane where it constitutes about 20% of the total lipid composition. It is essential for the optimal function of numerous enzymes that are involved in mitochondrial energy metabolism. (Wikipedia) Cardiolipin biosynthesis occurs mainly in the mitochondria, but there also exists an alternative synthesis route for CDP-diacylglycerol that takes place in the endoplasmic reticulum. This second route may supplement this pathway. All membrane-localized enzymes are coloured dark green in the image. First, dihydroxyacetone phosphate (or glycerone phosphate) from glycolysis is used by the cytosolic enzyme glycerol-3-phosphate dehydrogenase [NAD(+)] to synthesize sn-glycerol 3-phosphate. Second, the mitochondrial outer membrane enzyme glycerol-3-phosphate acyltransferase esterifies an acyl-group to the sn-1 position of sn-glycerol 3-phosphate to form 1-acyl-sn-glycerol 3-phosphate (lysophosphatidic acid or LPA). Third, the enzyme 1-acyl-sn-glycerol-3-phosphate acyltransferase converts LPA into phosphatidic acid (PA or 1,2-diacyl-sn-glycerol 3-phosphate) by esterifying an acyl-group to the sn-2 position of the glycerol backbone. PA is then transferred to the inner mitochondrial membrane to continue cardiolipin synthesis. Fourth, magnesium-dependent phosphatidate cytidylyltransferase catalyzes the conversion of PA into CDP-diacylglycerol. Fifth, CDP-diacylglycerol--glycerol-3-phosphate 3-phosphatidyltransferase synthesizes phosphatidylglycerophosphate (PGP). Sixth, phosphatidylglycerophosphatase and protein-tyrosine phosphatase dephosphorylates PGP to form phosphatidylglycerol (PG). Last, cardiolipin synthase catalyzes the synthesis of cardiolipin by transferring a phosphatidyl group from a second CDP-diacylglycerol to PG. It requires a divalent metal cation cofactor. Newly synthesized cardiolipins undergo remodeling, a process carried out by the enzyme tafazzin. A mutated tafazzin gene disrupts this post-synthetic remodeling and causes Barth syndrome (BTHS), an X-linked human disease (PMID: 16973164). BTHS patients seem to lack acyl specificity and consequently, many potential cardiolipin species can exist (PMID: 16226238).

Proteins
Phosphatidate cytidylyltransferase 2 (CDS2, O95674); Cardiolipin synthase (CRLS1, Q9UJA2); CDP-diacylglycerol--glycerol-3-phosphate 3-phosphatidyltransferase, mitochondrial (PGS1, Q32NB8); Glycerol-3-phosphate acyltransferase 1, mitochondrial (GPAM, Q9HCL2); Glycerol-3-phosphate dehydrogenase [NAD(+)], cytoplasmic (GPD1, P21695); Phosphatidylglycerophosphatase and protein-tyrosine phosphatase 1 (PTPMT1, Q8WUK0); 1-acyl-sn-glycerol-3-phosphate acyltransferase epsilon (AGPAT5, Q9NUQ2)

Metabolites
Anteisopentadecanoyl-CoA; CDP-DG(i-12:0/a-15:0); CDP-DG(i-16:0/18:2(9Z,11Z)); CL(i-12:0/a-15:0/i-16:0/18:2(9Z,11Z)); Coenzyme A; Cytidine monophosphate; Cytidine triphosphate; Dihydroxyacetone phosphate; Glycerol 3-phosphate; Hydrogen Ion; Isododecanoyl-CoA; LPA(i-12:0/0:0); NAD; NADH; PA(i-12:0/a-15:0); PG(i-12:0/a-15:0); PGP(i-12:0/a-15:0); Phosphate; Pyrophosphate; Water

Reactions and transport
1. NADH + Dihydroxyacetone phosphate + Hydrogen Ion => NAD + Glycerol 3-phosphate; catalysed by Glycerol-3-phosphate dehydrogenase [NAD(+)], cytoplasmic (GPD1)
2. Isododecanoyl-CoA + Glycerol 3-phosphate => Coenzyme A + LPA(i-12:0/0:0); catalysed by Glycerol-3-phosphate acyltransferase 1, mitochondrial (GPAM)
3. LPA(i-12:0/0:0) + Anteisopentadecanoyl-CoA => Coenzyme A + PA(i-12:0/a-15:0); catalysed by 1-acyl-sn-glycerol-3-phosphate acyltransferase epsilon (AGPAT5)
4. Cytidine triphosphate + PA(i-12:0/a-15:0) => CDP-DG(i-12:0/a-15:0) + Pyrophosphate; catalysed by Phosphatidate cytidylyltransferase 2 (CDS2); EC 2.7.7.41
5. CDP-DG(i-12:0/a-15:0) + Glycerol 3-phosphate => Cytidine monophosphate + PGP(i-12:0/a-15:0); catalysed by CDP-diacylglycerol--glycerol-3-phosphate 3-phosphatidyltransferase, mitochondrial (PGS1); EC 2.7.8.5
6. Water + PGP(i-12:0/a-15:0) => PG(i-12:0/a-15:0) + Phosphate; catalysed by Phosphatidylglycerophosphatase and protein-tyrosine phosphatase 1 (PTPMT1)
7. CDP-DG(i-16:0/18:2(9Z,11Z)) + PG(i-12:0/a-15:0) => Cytidine monophosphate + CL(i-12:0/a-15:0/i-16:0/18:2(9Z,11Z)); catalysed by Cardiolipin synthase (CRLS1)

Linked pathways
Glycolysis via Dihydroxyacetone phosphate

References
PMID 16678169, PMID 21173190, PMID 22409430, PMID 18238778, PMID 16460752, PMID 24549054, PMID 7772607, PMID 14702039, PMID 17974005